Pathway: One carbon pool by folate - Rhizobium sp. ACO-34A
KEGG pathway rhia00670
Organism: Rhizobium sp. ACO-34A (Prokaryotes > Bacteria > Alphaproteobacteria > Rhizobium)
The steps and any description are KEGG's general ones. This genome's genes are matched to them by orthology.
Only part of this genome's gene assignments is listed here.
Class: Metabolism > Metabolism of cofactors and vitamins

## Reactions
- Tetrahydrofolate <=> 5,10-Methylenetetrahydrofolate. 5,10-Methylenetetrahydrofolate + Glycine + H2O <=> Tetrahydrofolate + L-Serine (R00945, EC 2.1.2.1). Catalysed by glycine hydroxymethyltransferase: glyA (ACO34A_08735), glyA (ACO34A_27905).
- Tetrahydrofolate <=> 5,10-Methylenetetrahydrofolate. [Protein]-S8-aminomethyldihydrolipoyllysine + Tetrahydrofolate <=> Dihydrolipoylprotein + 5,10-Methylenetetrahydrofolate + Ammonia (R04125, EC 2.1.2.10). Catalysed by glycine cleavage system T protein (aminomethyltransferase): gcvT (ACO34A_12205).
- 5,10-Methenyltetrahydrofolate => Folinic acid. Folinic acid <=> 5,10-Methenyltetrahydrofolate + H2O (R02300, EC 2.1.2.10). Catalysed by glycine cleavage system T protein (aminomethyltransferase): gcvT.

## Other genes on the map
- ACO34A_10835: dihydrolipoyl dehydrogenase [K00382; EC 1.8.1.4]
- ACO34A_21170: dihydrolipoyl dehydrogenase [K00382; EC 1.8.1.4]
